Sphingolipid metabolism in Saccharomyces cerevisiae S288C
Subsystem of Model Exported from COBRA Toolbox (hongzhonglu/yeast_GEM_multi_omics_analysis), a genome-scale metabolic model of Saccharomyces cerevisiae S288C. It holds 64 reactions and 5 genes.

- H2O + mannosylinositol phosphorylceramide A (C24) -> ceramide-1 (C24) + mannose-1D-myo-inositol 1-phosphate in the cytoplasm. IPS phospholipase C, encoded by ISC1 [YER019W].
- H2O + mannosylinositol phosphorylceramide A (C26) -> ceramide-1 (C26) + mannose-1D-myo-inositol 1-phosphate in the cytoplasm. IPS phospholipase C, encoded by ISC1 [YER019W].
- H2O + mannosylinositol phosphorylceramide B' (C24) -> ceramide-2' (C24) + mannose-1D-myo-inositol 1-phosphate in the cytoplasm. IPS phospholipase C, encoded by ISC1 [YER019W].
- H2O + mannosylinositol phosphorylceramide B' (C26) -> ceramide-2' (C26) + mannose-1D-myo-inositol 1-phosphate in the cytoplasm. IPS phospholipase C, encoded by ISC1 [YER019W].
- H2O + mannosylinositol phosphorylceramide B (C24) -> ceramide-2 (C24) + mannose-1D-myo-inositol 1-phosphate in the cytoplasm. IPS phospholipase C, encoded by ISC1 [YER019W].
- H2O + mannosylinositol phosphorylceramide B (C26) -> ceramide-2 (C26) + mannose-1D-myo-inositol 1-phosphate in the cytoplasm. IPS phospholipase C, encoded by ISC1 [YER019W].
- H2O + mannosylinositol phosphorylceramide C (C24) -> ceramide-3 (C24) + mannose-1D-myo-inositol 1-phosphate in the cytoplasm. IPS phospholipase C, encoded by ISC1 [YER019W].
- H2O + mannosylinositol phosphorylceramide C (C26) -> ceramide-3 (C26) + mannose-1D-myo-inositol 1-phosphate in the cytoplasm. IPS phospholipase C, encoded by ISC1 [YER019W].
- H2O + mannosylinositol phosphorylceramide D (C24) -> ceramide-4 (C24) + mannose-1D-myo-inositol 1-phosphate in the cytoplasm. IPS phospholipase C, encoded by ISC1 [YER019W].
- H2O + mannosylinositol phosphorylceramide D (C26) -> ceramide-4 (C26) + mannose-1D-myo-inositol 1-phosphate in the cytoplasm. IPS phospholipase C, encoded by ISC1 [YER019W].
- H2O + inositol phosphomannosylinositol phosphoceramide A (C24) -> ceramide-1 (C24) + mannose-(1D-myo-inositol 1-phosphate)2 in the cytoplasm. IPS phospholipase C, encoded by ISC1 [YER019W].
- H2O + inositol phosphomannosylinositol phosphoceramide A (C26) -> ceramide-1 (C26) + mannose-(1D-myo-inositol 1-phosphate)2 in the cytoplasm. IPS phospholipase C, encoded by ISC1 [YER019W].
- H2O + inositol phosphomannosylinositol phosphoceramide B' (C24) -> ceramide-2' (C24) + mannose-(1D-myo-inositol 1-phosphate)2 in the cytoplasm. IPS phospholipase C, encoded by ISC1 [YER019W].
- H2O + inositol phosphomannosylinositol phosphoceramide B' (C26) -> ceramide-2' (C26) + mannose-(1D-myo-inositol 1-phosphate)2 in the cytoplasm. IPS phospholipase C, encoded by ISC1 [YER019W].
- H2O + inositol phosphomannosylinositol phosphoceramide B (C24) -> ceramide-2 (C24) + mannose-(1D-myo-inositol 1-phosphate)2 in the cytoplasm. IPS phospholipase C, encoded by ISC1 [YER019W].
- H2O + inositol phosphomannosylinositol phosphoceramide B (C26) -> ceramide-2 (C26) + mannose-(1D-myo-inositol 1-phosphate)2 in the cytoplasm. IPS phospholipase C, encoded by ISC1 [YER019W].
- H2O + inositol phosphomannosylinositol phosphoceramide C (C24) -> ceramide-3 (C24) + mannose-(1D-myo-inositol 1-phosphate)2 in the cytoplasm. IPS phospholipase C, encoded by ISC1 [YER019W].
- H2O + inositol phosphomannosylinositol phosphoceramide C (C26) -> ceramide-3 (C26) + mannose-(1D-myo-inositol 1-phosphate)2 in the cytoplasm. IPS phospholipase C, encoded by ISC1 [YER019W].
- H2O + inositol phosphomannosylinositol phosphoceramide D (C24) -> ceramide-4 (C24) + mannose-(1D-myo-inositol 1-phosphate)2 in the cytoplasm. IPS phospholipase C, encoded by ISC1 [YER019W].
- H2O + inositol phosphomannosylinositol phosphoceramide D (C26) -> ceramide-4 (C26) + mannose-(1D-myo-inositol 1-phosphate)2 in the cytoplasm. IPS phospholipase C, encoded by ISC1 [YER019W].
- H2O + inositol-P-ceramide A (C24) -> 1D-myo-inositol 3-phosphate + ceramide-1 (C24) + 2 H+ in the cytoplasm. IPS phospholipase C, encoded by ISC1 [YER019W]. model.S(606,481) curated (PR #222)
- H2O + inositol-P-ceramide A (C26) -> 1D-myo-inositol 3-phosphate + ceramide-1 (C26) + 2 H+ in the cytoplasm. IPS phospholipase C, encoded by ISC1 [YER019W]. model.S(606,482) curated (PR #222)
- H2O + inositol-P-ceramide B' (C24) -> 1D-myo-inositol 3-phosphate + ceramide-2' (C24) + 2 H+ in the cytoplasm. IPS phospholipase C, encoded by ISC1 [YER019W]. model.S(606,483) curated (PR #222)
- H2O + inositol-P-ceramide B' (C26) -> 1D-myo-inositol 3-phosphate + ceramide-2' (C26) + 2 H+ in the cytoplasm. IPS phospholipase C, encoded by ISC1 [YER019W]. model.S(606,484) curated (PR #222)
- H2O + inositol-P-ceramide B (C24) -> 1D-myo-inositol 3-phosphate + ceramide-2 (C24) + 2 H+ in the cytoplasm. IPS phospholipase C, encoded by ISC1 [YER019W]. model.S(606,485) curated (PR #222)
- H2O + inositol-P-ceramide B (C26) -> 1D-myo-inositol 3-phosphate + ceramide-2 (C26) + 2 H+ in the cytoplasm. IPS phospholipase C, encoded by ISC1 [YER019W]. model.S(606,486) curated (PR #222)
- H2O + inositol-P-ceramide C (C24) -> 1D-myo-inositol 3-phosphate + ceramide-3 (C24) + 2 H+ in the cytoplasm. IPS phospholipase C, encoded by ISC1 [YER019W]. model.S(606,487) curated (PR #222)
- H2O + inositol-P-ceramide C (C26) -> 1D-myo-inositol 3-phosphate + ceramide-3 (C26) + 2 H+ in the cytoplasm. IPS phospholipase C, encoded by ISC1 [YER019W]. model.S(606,488) curated (PR #222)
- H2O + inositol-P-ceramide D (C24) -> 1D-myo-inositol 3-phosphate + ceramide-4 (C24) + 2 H+ in the cytoplasm. IPS phospholipase C, encoded by ISC1 [YER019W]. model.S(606,489) curated (PR #222)
- H2O + inositol-P-ceramide D (C26) -> 1D-myo-inositol 3-phosphate + ceramide-4 (C26) + 2 H+ in the cytoplasm. IPS phospholipase C, encoded by ISC1 [YER019W]. model.S(606,490) curated (PR #222)
- H2O + mannosylinositol phosphorylceramide A (C24) -> ceramide-1 (C24) + mannose-1D-myo-inositol 1-phosphate in the cytoplasm. IPS phospholipase C, encoded by ISC1 [YER019W].
- H2O + mannosylinositol phosphorylceramide A (C26) -> ceramide-1 (C26) + mannose-1D-myo-inositol 1-phosphate in the cytoplasm. IPS phospholipase C, encoded by ISC1 [YER019W].
- H2O + mannosylinositol phosphorylceramide B' (C24) -> ceramide-2' (C24) + mannose-1D-myo-inositol 1-phosphate in the cytoplasm. IPS phospholipase C, encoded by ISC1 [YER019W].
- H2O + mannosylinositol phosphorylceramide B' (C26) -> ceramide-2' (C26) + mannose-1D-myo-inositol 1-phosphate in the cytoplasm. IPS phospholipase C, encoded by ISC1 [YER019W].
- H2O + mannosylinositol phosphorylceramide B (C24) -> ceramide-2 (C24) + mannose-1D-myo-inositol 1-phosphate in the cytoplasm. IPS phospholipase C, encoded by ISC1 [YER019W].
- H2O + mannosylinositol phosphorylceramide B (C26) -> ceramide-2 (C26) + mannose-1D-myo-inositol 1-phosphate in the cytoplasm. IPS phospholipase C, encoded by ISC1 [YER019W].
- H2O + mannosylinositol phosphorylceramide C (C24) -> ceramide-3 (C24) + mannose-1D-myo-inositol 1-phosphate in the cytoplasm. IPS phospholipase C, encoded by ISC1 [YER019W].
- H2O + mannosylinositol phosphorylceramide C (C26) -> ceramide-3 (C26) + mannose-1D-myo-inositol 1-phosphate in the cytoplasm. IPS phospholipase C, encoded by ISC1 [YER019W].
- H2O + mannosylinositol phosphorylceramide D (C24) -> ceramide-4 (C24) + mannose-1D-myo-inositol 1-phosphate in the cytoplasm. IPS phospholipase C, encoded by ISC1 [YER019W].
- H2O + mannosylinositol phosphorylceramide D (C26) -> ceramide-4 (C26) + mannose-1D-myo-inositol 1-phosphate in the cytoplasm. IPS phospholipase C, encoded by ISC1 [YER019W].
- H2O + inositol phosphomannosylinositol phosphoceramide A (C24) -> ceramide-1 (C24) + mannose-(1D-myo-inositol 1-phosphate)2 in the cytoplasm. IPS phospholipase C, encoded by ISC1 [YER019W].
- H2O + inositol phosphomannosylinositol phosphoceramide A (C26) -> ceramide-1 (C26) + mannose-(1D-myo-inositol 1-phosphate)2 in the cytoplasm. IPS phospholipase C, encoded by ISC1 [YER019W].
- H2O + inositol phosphomannosylinositol phosphoceramide B' (C24) -> ceramide-2' (C24) + mannose-(1D-myo-inositol 1-phosphate)2 in the cytoplasm. IPS phospholipase C, encoded by ISC1 [YER019W].
- H2O + inositol phosphomannosylinositol phosphoceramide B' (C26) -> ceramide-2' (C26) + mannose-(1D-myo-inositol 1-phosphate)2 in the cytoplasm. IPS phospholipase C, encoded by ISC1 [YER019W].
- H2O + inositol phosphomannosylinositol phosphoceramide B (C24) -> ceramide-2 (C24) + mannose-(1D-myo-inositol 1-phosphate)2 in the cytoplasm. IPS phospholipase C, encoded by ISC1 [YER019W].
- H2O + inositol phosphomannosylinositol phosphoceramide B (C26) -> ceramide-2 (C26) + mannose-(1D-myo-inositol 1-phosphate)2 in the cytoplasm. IPS phospholipase C, encoded by ISC1 [YER019W].
- H2O + inositol phosphomannosylinositol phosphoceramide C (C24) -> ceramide-3 (C24) + mannose-(1D-myo-inositol 1-phosphate)2 in the cytoplasm. IPS phospholipase C, encoded by ISC1 [YER019W].
- H2O + inositol phosphomannosylinositol phosphoceramide C (C26) -> ceramide-3 (C26) + mannose-(1D-myo-inositol 1-phosphate)2 in the cytoplasm. IPS phospholipase C, encoded by ISC1 [YER019W].
- H2O + inositol phosphomannosylinositol phosphoceramide D (C24) -> ceramide-4 (C24) + mannose-(1D-myo-inositol 1-phosphate)2 in the cytoplasm. IPS phospholipase C, encoded by ISC1 [YER019W].
- H2O + inositol phosphomannosylinositol phosphoceramide D (C26) -> ceramide-4 (C26) + mannose-(1D-myo-inositol 1-phosphate)2 in the cytoplasm. IPS phospholipase C, encoded by ISC1 [YER019W].
- H2O + inositol-P-ceramide A (C24) -> 1D-myo-inositol 1-phosphate + ceramide-1 (C24) + 2 H+ in the cytoplasm. IPS phospholipase C, encoded by ISC1 [YER019W]. model.S(602,511) curated (PR #222)
- H2O + inositol-P-ceramide A (C26) -> 1D-myo-inositol 1-phosphate + ceramide-1 (C26) + 2 H+ in the cytoplasm. IPS phospholipase C, encoded by ISC1 [YER019W]. model.S(602,512) curated (PR #222)
- H2O + inositol-P-ceramide B' (C24) -> 1D-myo-inositol 1-phosphate + ceramide-2' (C24) + 2 H+ in the cytoplasm. IPS phospholipase C, encoded by ISC1 [YER019W]. model.S(602,513) curated (PR #222)
- H2O + inositol-P-ceramide B' (C26) -> 1D-myo-inositol 1-phosphate + ceramide-2' (C26) + 2 H+ in the cytoplasm. IPS phospholipase C, encoded by ISC1 [YER019W]. model.S(602,514) curated (PR #222)
- H2O + inositol-P-ceramide B (C24) -> 1D-myo-inositol 1-phosphate + ceramide-2 (C24) + 2 H+ in the cytoplasm. IPS phospholipase C, encoded by ISC1 [YER019W]. model.S(602,515) curated (PR #222)
- H2O + inositol-P-ceramide B (C26) -> 1D-myo-inositol 1-phosphate + ceramide-2 (C26) + 2 H+ in the cytoplasm. IPS phospholipase C, encoded by ISC1 [YER019W]. model.S(602,516) curated (PR #222)
- H2O + inositol-P-ceramide C (C24) -> 1D-myo-inositol 1-phosphate + ceramide-3 (C24) + 2 H+ in the cytoplasm. IPS phospholipase C, encoded by ISC1 [YER019W]. model.S(602,517) curated (PR #222)
- H2O + inositol-P-ceramide C (C26) -> 1D-myo-inositol 1-phosphate + ceramide-3 (C26) + 2 H+ in the cytoplasm. IPS phospholipase C, encoded by ISC1 [YER019W]. model.S(602,518) curated (PR #222)
- H2O + inositol-P-ceramide D (C24) -> 1D-myo-inositol 1-phosphate + ceramide-4 (C24) + 2 H+ in the cytoplasm. IPS phospholipase C, encoded by ISC1 [YER019W]. model.S(602,519) curated (PR #222)
- H2O + inositol-P-ceramide D (C26) -> 1D-myo-inositol 1-phosphate + ceramide-4 (C26) + 2 H+ in the cytoplasm. IPS phospholipase C, encoded by ISC1 [YER019W]. model.S(602,520) curated (PR #222)
- H2O + phytosphingosine 1-phosphate -> phosphate + phytosphingosine in the cytoplasm. sphingoid base-phosphate phosphatase (phytosphingosine 1-phosphate), encoded by LCB3 [YJL134W] or YSR3 [YKR053C].
- ATP + phytosphingosine -> ADP + H+ + phytosphingosine 1-phosphate in the cytoplasm. sphingolipid long chain base kinase (phytosphingosine), encoded by LCB5 [YLR260W] or LCB4 [YOR171C].
- H2O + sphinganine 1-phosphate -> phosphate + sphinganine in the cytoplasm. sphingoid base-phosphate phosphatase (sphinganine 1-phosphatase), encoded by LCB3 [YJL134W] or YSR3 [YKR053C].
- ATP + sphinganine -> ADP + H+ + sphinganine 1-phosphate in the cytoplasm. sphingolipid long chain base kinase (sphinganine), encoded by LCB5 [YLR260W] or LCB4 [YOR171C].